Aflatoxin biosynthesis in Helicobacter pylori OK310
Subsystem of Path2Models BMID000000142430, a genome-scale metabolic model of Helicobacter pylori OK310. It holds 1 reaction and 4 genes.
The model assigns no subsystems; reactions are grouped by the KEGG pathway of their KEGG reaction, so a group may be only a fragment of its pathway. Arrows are two-way because the pipeline did not curate directions.

1. Acetyl-CoA:carbon-dioxide ligase (ADP-forming), EC 6.4.1.2
   H(+) + malonyl-CoA(5-) + ADP + phosphate <=> acetyl-CoA(4-) + ATP + bicarbonate  (intracellular)
   Genes: HPOK310_0778 or HPOK310_0900 or HPOK310_0981 or HPOK310_0982
   KEGG R00742

Genes: HPOK310_0778, HPOK310_0900, HPOK310_0981, HPOK310_0982